# Biosynthesis of secondary metabolites - Mycolicibacterium poriferae (part 3 of 3)
KEGG pathway mpof01110
Organism: Mycolicibacterium poriferae (Prokaryotes > Bacteria > Actinomycetota > Mycolicibacterium)
Projected from a reference pathway through KEGG orthologs, so not all of it need apply to this organism.

Further reactions:
- sn-Glycerol 3-phosphate <=> 1-Acyl-sn-glycerol 3-phosphate. sn-Glycerol 3-phosphate + Acyl-CoA <=> 1-Acyl-sn-glycerol 3-phosphate + CoA (R00851, EC 2.3.1.15). Catalysed by glycerol-3-phosphate O-acyltransferase: MPOR_42060.
- D-Ribulose 5-phosphate <=> D-Xylulose 5-phosphate (R01529, EC 5.1.3.1). Catalysed by ribulose-phosphate 3-epimerase: rpe (MPOR_30080).
- 2-Polyprenyl-6-methoxy-1,4-benzoquinone <=> 2-Polyprenyl-3-methyl-6-methoxy-1,4-benzoquinone. 2-Polyprenyl-6-methoxy-1,4-benzoquinone + S-Adenosyl-L-methionine <=> 2-Polyprenyl-3-methyl-6-methoxy-1,4-benzoquinone + S-Adenosyl-L-homocysteine (R08774). Catalysed by demethylmenaquinone methyltransferase / 2-methoxy-6-polyprenyl-1,4-benzoquinol methylase: menG.
- D-Fructose 6-phosphate <=> D-Fructose 1,6-bisphosphate. ATP + D-Fructose 6-phosphate <=> ADP + D-Fructose 1,6-bisphosphate (R00756, EC 2.7.1.11). Catalysed by 6-phosphofructokinase 2: MPOR_21780; ATP-dependent phosphofructokinase / diphosphate-dependent phosphofructokinase: pfkA (MPOR_24490).
- D-Fructose 1,6-bisphosphate <=> Glycerone phosphate + D-Glyceraldehyde 3-phosphate (R01068, EC 4.1.2.13). Catalysed by fructose-bisphosphate aldolase, class I: MPOR_31850; fructose-bisphosphate aldolase, class II: fbaA (MPOR_10060), MPOR_19120.
- D-Glyceraldehyde 3-phosphate <=> Glycerone phosphate (R01015, EC 5.3.1.1). Catalysed by triosephosphate isomerase (TIM): tpiA (MPOR_30250).
- D-Glyceraldehyde 3-phosphate <=> 3-Phospho-D-glyceroyl phosphate. D-Glyceraldehyde 3-phosphate + Orthophosphate + NAD+ <=> 3-Phospho-D-glyceroyl phosphate + NADH + H+ (R01061, EC 1.2.1.12). Catalysed by glyceraldehyde 3-phosphate dehydrogenase (phosphorylating): gapA (MPOR_30230).
- D-Glyceraldehyde 3-phosphate + D-Fructose 6-phosphate <=> D-Erythrose 4-phosphate + D-Xylulose 5-phosphate. D-Fructose 6-phosphate + D-Glyceraldehyde 3-phosphate <=> D-Erythrose 4-phosphate + D-Xylulose 5-phosphate (R01067, EC 2.2.1.1). Catalysed by transketolase: tkt (MPOR_30340).
- D-Glyceraldehyde 3-phosphate + Sedoheptulose 7-phosphate <=> D-Xylulose 5-phosphate + D-Ribose 5-phosphate. Sedoheptulose 7-phosphate + D-Glyceraldehyde 3-phosphate <=> D-Ribose 5-phosphate + D-Xylulose 5-phosphate (R01641, EC 2.2.1.1). Catalysed by transketolase: tkt.
- D-Ribose 5-phosphate <=> 5-Phospho-alpha-D-ribose 1-diphosphate. ATP + D-Ribose 5-phosphate <=> AMP + 5-Phospho-alpha-D-ribose 1-diphosphate (R01049, EC 2.7.6.1). Catalysed by ribose-phosphate pyrophosphokinase: prs (MPOR_49220).
- D-Ribose 5-phosphate <=> D-Ribulose 5-phosphate (R01056, EC 5.3.1.6). Catalysed by ribose 5-phosphate isomerase B: rpiB (MPOR_41870).
- D-Glyceraldehyde 3-phosphate + Sedoheptulose 7-phosphate <=> D-Erythrose 4-phosphate + D-Fructose 6-phosphate. Sedoheptulose 7-phosphate + D-Glyceraldehyde 3-phosphate <=> D-Erythrose 4-phosphate + D-Fructose 6-phosphate (R08575, EC 2.2.1.2). Catalysed by transaldolase: tal (MPOR_30330).
- D-Fructose 6-phosphate <=> D-Fructose 1,6-bisphosphate. D-Fructose 1,6-bisphosphate + H2O <=> D-Fructose 6-phosphate + Orthophosphate (R00762, EC 3.1.3.11). Catalysed by fructose-1,6-bisphosphatase II: glpX (MPOR_47130).
- D-Fructose 6-phosphate <=> D-Fructose 1,6-bisphosphate. Diphosphate + D-Fructose 6-phosphate <=> Orthophosphate + D-Fructose 1,6-bisphosphate (R00764, EC 2.7.1.90). Catalysed by ATP-dependent phosphofructokinase / diphosphate-dependent phosphofructokinase: pfkA.
- 2-Oxoadipate <=> Glutaryl-CoA. 2-Oxoadipate + CoA + NAD+ <=> Glutaryl-CoA + CO2 + NADH + H+ (R01933, EC 1.2.1.-). Catalysed by dihydrolipoyl dehydrogenase: lpdA.
- Glutaryl-CoA <=> Crotonoyl-CoA. Glutaryl-CoA + Electron-transferring flavoprotein <=> Crotonoyl-CoA + Reduced electron-transferring flavoprotein + CO2 (R02488, EC 1.3.8.6). Catalysed by glutaryl-CoA dehydrogenase: MPOR_27900.
- Indole <=> L-Tryptophan. L-Serine + Indole <=> L-Tryptophan + H2O (R00674, EC 4.2.1.20). Catalysed by tryptophan synthase alpha chain: trpA; tryptophan synthase beta chain: trpB.
- Urea-1-carboxylate <=> CO2. Urea-1-carboxylate + H2O <=> 2 CO2 + 2 Ammonia (R00005, EC 3.5.1.54). Catalysed by allophanate hydrolase: MPOR_34100, MPOR_42040.
- L-Arginine <=> L-Citrulline. L-Arginine + H2O <=> L-Citrulline + Ammonia (R00552, EC 3.5.3.6). Catalysed by arginine deiminase: arcA (MPOR_49480).
- Agmatine <=> Putrescine. Agmatine + H2O <=> Putrescine + Urea (R01157, EC 3.5.3.11). Catalysed by agmatinase: MPOR_11630.
- Propanoyl-CoA <=> (S)-Methylmalonyl-CoA. ATP + Propanoyl-CoA + HCO3- <=> ADP + Orthophosphate + (S)-Methylmalonyl-CoA (R01859, EC 6.4.1.3). Catalysed by acetyl-CoA/propionyl-CoA/long-chain acyl-CoA carboxylase, biotin carboxylase, biotin carboxyl carrier protein: MPOR_19050; acetyl-CoA/propionyl-CoA carboxylase carboxyl transferase subunit: MPOR_39310; propionyl-CoA/long-chain acyl-CoA carboxylase carboxyl transferase subunit: MPOR_19480; acyl-CoA carboxylase epsilon subunit: MPOR_19470.
- Prephenate <=> 3-(4-Hydroxyphenyl)pyruvate. Prephenate + NAD+ <=> 3-(4-Hydroxyphenyl)pyruvate + CO2 + NADH + H+ (R01728, EC 1.3.1.12). Catalysed by prephenate dehydrogenase: tyrA (MPOR_01960).
- Isocitrate <=> Oxalosuccinate. Isocitrate + NADP+ <=> Oxalosuccinate + NADPH + H+ (R01899, EC 1.1.1.42). Catalysed by isocitrate dehydrogenase: MPOR_32780.
- Oxalosuccinate <=> 2-Oxoglutarate. Oxalosuccinate <=> 2-Oxoglutarate + CO2 (R00268, EC 1.1.1.42). Catalysed by isocitrate dehydrogenase: MPOR_32780.
- (S)-Malate <=> Oxaloacetate. (S)-Malate + Quinone <=> Oxaloacetate + Hydroquinone (R00361, EC 1.1.5.4). Catalysed by malate dehydrogenase (quinone): mqo (MPOR_26250).
- (S)-Malate <=> Fumarate. (S)-Malate <=> Fumarate + H2O (R01082, EC 4.2.1.2). Catalysed by fumarate hydratase, class II: fumC (MPOR_47140).
- D-Glucose 1-phosphate <=> alpha-D-Glucose 6-phosphate (R00959, EC 5.4.2.2). Catalysed by phosphoglucomutase: pgm (MPOR_22700).
- alpha-D-Glucose 6-phosphate <=> beta-D-Glucose 6-phosphate (R02739, EC 5.3.1.9). Catalysed by glucose-6-phosphate isomerase: pgi (MPOR_50070).
- beta-D-Glucose 6-phosphate <=> D-Glucono-1,5-lactone 6-phosphate. beta-D-Glucose 6-phosphate + NADP+ <=> D-Glucono-1,5-lactone 6-phosphate + NADPH + H+ (R02736, EC 1.1.1.363, 1.1.1.49). Catalysed by glucose-6-phosphate 1-dehydrogenase: zwf_1 (MPOR_09670), zwf_2 (MPOR_24270), zwf_3 (MPOR_30320).
- D-Glucono-1,5-lactone 6-phosphate <=> 6-Phospho-D-gluconate. D-Glucono-1,5-lactone 6-phosphate + H2O <=> 6-Phospho-D-gluconate (R02035, EC 3.1.1.31). Catalysed by 6-phosphogluconolactonase: pgl (MPOR_30300).
- 6-Phospho-D-gluconate <=> D-Ribulose 5-phosphate. 6-Phospho-D-gluconate + NADP+ <=> D-Ribulose 5-phosphate + CO2 + NADPH + H+ (R01528, EC 1.1.1.44). Catalysed by 6-phosphogluconate dehydrogenase: MPOR_05660, gnd (MPOR_33720).
- 6-Phospho-D-gluconate <=> D-Ribulose 5-phosphate. 6-Phospho-D-gluconate + NAD+ <=> D-Ribulose 5-phosphate + CO2 + NADH + H+ (R10221, EC 1.1.1.343). Catalysed by 6-phosphogluconate dehydrogenase: MPOR_05660, gnd.
- beta-D-Glucose 6-phosphate <=> D-Glucono-1,5-lactone 6-phosphate. beta-D-Glucose 6-phosphate + NAD+ <=> D-Glucono-1,5-lactone 6-phosphate + NADH + H+ (R10907, EC 1.1.1.363). Catalysed by glucose-6-phosphate 1-dehydrogenase: zwf_1, zwf_2, zwf_3.
- alpha-D-Glucose 6-phosphate <=> beta-D-Fructose 6-phosphate (R02740, EC 5.3.1.9). Catalysed by glucose-6-phosphate isomerase: pgi.
- alpha-D-Glucose 6-phosphate <=> D-Fructose 6-phosphate (R13199, EC 5.3.1.9). Catalysed by glucose-6-phosphate isomerase: pgi.
- D-Glucose 1-phosphate <=> D-Glucose 6-phosphate (R08639, EC 5.4.2.2). Catalysed by phosphoglucomutase: pgm.
- D-Glucose 6-phosphate <=> D-Glucose. ATP + D-Glucose <=> ADP + D-Glucose 6-phosphate (R00299, EC 2.7.1.2). Catalysed by glucokinase: MPOR_15270.
- D-Gluconic acid <=> 6-Phospho-D-gluconate. ATP + D-Gluconic acid <=> ADP + 6-Phospho-D-gluconate (R01737, EC 2.7.1.12). Catalysed by gluconokinase: aroK_2 (MPOR_35120).
- D-Glucose 6-phosphate <=> D-Fructose 6-phosphate (R00771, EC 5.3.1.9). Catalysed by glucose-6-phosphate isomerase: pgi.
- D-Glucose 6-phosphate <=> 1D-myo-Inositol 3-phosphate (R07324, EC 5.5.1.4). Catalysed by myo-inositol-1-phosphate synthase: ino1 (MPOR_05300).
- 1D-myo-Inositol 3-phosphate <=> myo-Inositol. 1D-myo-Inositol 3-phosphate + H2O <=> myo-Inositol + Orthophosphate (R01187, EC 3.1.3.25). Catalysed by myo-inositol-1(or 4)-monophosphatase: MPOR_27620, impA (MPOR_31190).
- Starch <=> D-Glucose 1-phosphate. Starch + Orthophosphate <=> Amylose + D-Glucose 1-phosphate (R02111, EC 2.4.1.1). Catalysed by glycogen phosphorylase: MPOR_14800, MPOR_43980; 4-alpha-glucanotransferase: malQ (MPOR_33140).
- Starch <=> Maltose + Dextrin. Starch <=> Dextrin + Maltose (R02112, EC 3.2.1.1, 3.2.1.133). Catalysed by cyclomaltodextrinase / maltogenic alpha-amylase / neopullulanase: MPOR_34030; maltose alpha-D-glucosyltransferase / alpha-amylase: treS (MPOR_03320).
- Maltodextrin <=> Maltose. Maltodextrin + H2O <=> Maltose (R11262, EC 3.2.1.1, 3.2.1.133). Catalysed by cyclomaltodextrinase / maltogenic alpha-amylase / neopullulanase: MPOR_34030; maltose alpha-D-glucosyltransferase / alpha-amylase: treS.
- alpha,alpha-Trehalose <=> D-Glucose. alpha,alpha-Trehalose + H2O <=> 2 D-Glucose (R00010, EC 3.2.1.28). Catalysed by alpha,alpha-trehalase: MPOR_21750; alpha,alpha-trehalase: MPOR_40580.
- L-Homoserine <=> O-Succinyl-L-homoserine. Succinyl-CoA + L-Homoserine <=> CoA + O-Succinyl-L-homoserine (R01777, EC 2.3.1.46). Catalysed by homoserine O-acetyltransferase/O-succinyltransferase: metX (MPOR_18040).
- O-Succinyl-L-homoserine <=> Succinate + L-Cystathionine. O-Succinyl-L-homoserine + L-Cysteine <=> L-Cystathionine + Succinate (R03260, EC 2.5.1.48). Catalysed by cystathionine gamma-synthase: MPOR_47350.
- Succinate <=> Succinyl-CoA. ATP + Succinate + CoA <=> ADP + Orthophosphate + Succinyl-CoA (R00405, EC 6.2.1.5). Catalysed by succinyl-CoA synthetase alpha subunit: sucD (MPOR_49990); succinyl-CoA synthetase beta subunit: sucC (MPOR_50000).
- Succinate <=> Fumarate. Quinone + Succinate <=> Hydroquinone + Fumarate (R02164, EC 1.3.5.1). Catalysed by succinate dehydrogenase flavoprotein subunit: sdhA_1 (MPOR_08210), sdhA_2 (MPOR_18350); succinate dehydrogenase iron-sulfur subunit: MPOR_08200, sdhB (MPOR_18340); succinate dehydrogenase cytochrome b subunit: sdhC (MPOR_18370); succinate dehydrogenase membrane anchor subunit: MPOR_18360.
- L-Threonine <=> Glycine. L-Threonine <=> Glycine + Acetaldehyde (R00751, EC 4.1.2.48). Catalysed by threonine aldolase: ltaE (MPOR_14660).
- L-Threonine <=> 2-Oxobutanoate. L-Threonine <=> 2-Oxobutanoate + Ammonia (R00996, EC 4.3.1.19). Catalysed by threonine dehydratase: ilvA, MPOR_34400.
- gamma-Carotene <=> Chlorobactene. gamma-Carotene + 2 Acceptor <=> Chlorobactene + 2 Reduced acceptor (R07541, EC 1.3.99.39). Catalysed by carotenoid phi-ring synthase / carotenoid chi-ring synthase: MPOR_18260, MPOR_21090.
- beta-Citronellol <=> (R)-(+)-Citronellal. beta-Citronellol + NAD+ <=> (R)-(+)-Citronellal + NADH + H+ (R10125, EC 1.1.1.-). Catalysed by citronellol/citronellal dehydrogenase: MPOR_20640, MPOR_43540, MPOR_43640.
- Penicillin <=> Penicilloic acid. Penicillin + H2O <=> Penicilloic acid (R06363, EC 3.5.2.6). Catalysed by beta-lactamase class A: MPOR_26670.
- Fe-coproporphyrin III <=> Coproporphyrin III. Fe-coproporphyrin III + 2 H+ <=> Coproporphyrin III + Fe2+ (R11329, EC 4.99.1.9). Catalysed by protoporphyrin/coproporphyrin ferrochelatase: hemH.
- Aminofructose 6-phosphate <=> Iminoerythrose 4-phosphate. Aminofructose 6-phosphate + D-Ribose 5-phosphate <=> Iminoerythrose 4-phosphate + Sedoheptulose 7-phosphate (R06590, EC 2.2.1.1). Catalysed by transketolase: tkt.
- Cadaverine <=> 5-Aminopentanal. Cadaverine + H2O + Oxygen <=> 5-Aminopentanal + Ammonia + Hydrogen peroxide (R06740, EC 1.4.3.21). Catalysed by primary-amine oxidase: MPOR_25470, MPOR_39180.
- AMP <=> ADP. ATP + AMP <=> 2 ADP (R00127, EC 2.7.4.3). Catalysed by adenylate kinase: adk (MPOR_16390).
- IMP <=> 1-(5'-Phosphoribosyl)-5-formamido-4-imidazolecarboxamide. IMP + H2O <=> 1-(5'-Phosphoribosyl)-5-formamido-4-imidazolecarboxamide (R01127, EC 3.5.4.10). Catalysed by phosphoribosylaminoimidazolecarboxamide formyltransferase / IMP cyclohydrolase: purH (MPOR_49920).
- IMP <=> Xanthosine 5'-phosphate. IMP + NAD+ + H2O <=> Xanthosine 5'-phosphate + NADH + H+ (R01130, EC 1.1.1.205). Catalysed by IMP dehydrogenase: guaB (MPOR_17570), MPOR_17580.
- Xanthosine 5'-phosphate <=> Xanthine. Xanthosine 5'-phosphate + Diphosphate <=> Xanthine + 5-Phospho-alpha-D-ribose 1-diphosphate (R02142, EC 2.4.2.8). Catalysed by hypoxanthine phosphoribosyltransferase: hpt (MPOR_00280).
- Xanthosine 5'-phosphate <=> Xanthosine. Xanthosine 5'-phosphate + H2O <=> Xanthosine + Orthophosphate (R02719, EC 3.1.3.5). Catalysed by 5'-nucleotidase: MPOR_25260.
- Xanthosine <=> Xanthine. Xanthosine + H2O <=> Xanthine + D-Ribose (R02143, EC 3.2.2.1). Catalysed by purine nucleosidase: MPOR_17700.
- Xanthosine <=> Xanthine. Xanthosine + Orthophosphate <=> Xanthine + alpha-D-Ribose 1-phosphate (R02297, EC 2.4.2.1). Catalysed by purine-nucleoside phosphorylase: punA (MPOR_18490).
- L-Asparagine <=> L-Aspartate. L-Asparagine + H2O <=> L-Aspartate + Ammonia (R00485, EC 3.5.1.1). Catalysed by L-asparaginase: MPOR_30850.
- Sulfate <=> Adenylyl sulfate. ATP + Sulfate <=> Diphosphate + Adenylyl sulfate (R00529, EC 2.7.7.4). Catalysed by bifunctional enzyme CysN/CysC: cysNC (MPOR_44900); sulfate adenylyltransferase subunit 2: cysD (MPOR_44910).
- L-Asparagine <=> L-Aspartate. ATP + L-Aspartate + L-Glutamine + H2O <=> AMP + Diphosphate + L-Asparagine + L-Glutamate (R00578, EC 6.3.5.4). Catalysed by asparagine synthase (glutamine-hydrolysing): asnB_1 (MPOR_26040), asnB_2 (MPOR_38710).
- Ethanol <=> Acetaldehyde. Ethanol + NADP+ <=> Acetaldehyde + NADPH + H+ (R00746, EC 1.1.1.2). Catalysed by alcohol dehydrogenase (NADP+): adhC2 (MPOR_24120).
- Ethanol <=> Acetaldehyde. Ethanol + NAD+ <=> Acetaldehyde + NADH + H+ (R00754, EC 1.1.1.1). Catalysed by alcohol dehydrogenase: MPOR_10050, MPOR_38030; S-(hydroxymethyl)glutathione dehydrogenase / alcohol dehydrogenase: MPOR_52690; alcohol dehydrogenase, propanol-preferring: MPOR_33870.
- 5-Phosphoribosylamine <=> 5-Phospho-alpha-D-ribose 1-diphosphate. 5-Phosphoribosylamine + Diphosphate + L-Glutamate <=> L-Glutamine + 5-Phospho-alpha-D-ribose 1-diphosphate + H2O (R01072, EC 2.4.2.14). Catalysed by amidophosphoribosyltransferase: purF (MPOR_52250).
- L-Leucine <=> 4-Methyl-2-oxopentanoate. L-Leucine + 2-Oxoglutarate <=> 4-Methyl-2-oxopentanoate + L-Glutamate (R01090, EC 2.6.1.42). Catalysed by branched-chain amino acid aminotransferase: ilvE_1, ilvE_2, MPOR_45790.
- Butanoyl-CoA <=> Crotonoyl-CoA. Butanoyl-CoA + FAD <=> FADH2 + Crotonoyl-CoA (R01175, EC 1.3.3.6, 1.3.8.7). Catalysed by acyl-CoA oxidase: MPOR_39980; acyl-CoA dehydrogenase: MPOR_03270, MPOR_06840, MPOR_08180, MPOR_22170, MPOR_22280, MPOR_28710, MPOR_37750, MPOR_37810, MPOR_40760, MPOR_43050, MPOR_43100, MPOR_43140, MPOR_49840.
- alpha-D-Glucose <=> beta-D-Glucose (R01602, EC 5.1.3.3). Catalysed by aldose 1-epimerase: MPOR_09790.
- beta-D-Glucose <=> beta-D-Glucose 6-phosphate. ATP + beta-D-Glucose <=> ADP + beta-D-Glucose 6-phosphate (R01600, EC 2.7.1.2). Catalysed by glucokinase: MPOR_15270.
- beta-D-Glucose <=> beta-D-Glucose 6-phosphate. Polyphosphate + beta-D-Glucose <=> Polyphosphate + beta-D-Glucose 6-phosphate (R02187, EC 2.7.1.63). Catalysed by polyphosphate glucokinase: MPOR_27610.
- Apo-[acyl-carrier protein] <=> Acyl-carrier protein. CoA + Apo-[acyl-carrier protein] <=> Adenosine 3',5'-bisphosphate + Acyl-carrier protein (R01625, EC 2.7.8.7). Catalysed by holo-[acyl-carrier protein] synthase: acpS (MPOR_42440); enterobactin synthetase component D / holo-[acyl-carrier protein] synthase: MPOR_26580.
- alpha-D-Glucose <=> alpha-D-Glucose 6-phosphate. ATP + alpha-D-Glucose <=> ADP + alpha-D-Glucose 6-phosphate (R01786, EC 2.7.1.2). Catalysed by glucokinase: MPOR_15270.
- (S)-3-Hydroxybutanoyl-CoA <=> Acetoacetyl-CoA. (S)-3-Hydroxybutanoyl-CoA + NAD+ <=> Acetoacetyl-CoA + NADH + H+ (R01975, EC 1.1.1.35). Catalysed by 3-hydroxyacyl-CoA dehydrogenase / enoyl-CoA hydratase / 3-hydroxybutyryl-CoA epimerase: MPOR_51730.
- alpha-D-Glucose <=> alpha-D-Glucose 6-phosphate. Polyphosphate + alpha-D-Glucose <=> Polyphosphate + alpha-D-Glucose 6-phosphate (R02189, EC 2.7.1.63). Catalysed by polyphosphate glucokinase: MPOR_27610.
- N-Acetylornithine <=> N-Acetyl-L-glutamate 5-semialdehyde. N-Acetylornithine + 2-Oxoglutarate <=> N-Acetyl-L-glutamate 5-semialdehyde + L-Glutamate (R02283, EC 2.6.1.11). Catalysed by acetylornithine/N-succinyldiaminopimelate aminotransferase: argD (MPOR_32030).
- Prunasin <=> Mandelonitrile. Prunasin + H2O <=> Mandelonitrile + D-Glucose (R02558, EC 3.2.1.21). Catalysed by beta-glucosidase: MPOR_08660.
- Long-chain acyl-CoA <=> Long-chain alcohol. Long-chain acyl-CoA + 2 NADPH + 2 H+ <=> Long-chain alcohol + 2 NADP+ + CoA (R10104, EC 1.2.1.84). Catalysed by alcohol-forming fatty acyl-CoA reductase: MPOR_17710.
- Long-chain alcohol <=> Wax ester. Long-chain acyl-CoA + Long-chain alcohol <=> CoA + Wax ester (R13459, EC 2.3.1.75). Catalysed by wax synthase / diacylglycerol O-acyltransferase: MPOR_03680, MPOR_07810, MPOR_13520, MPOR_20530, MPOR_25800, MPOR_39010, MPOR_40930, MPOR_42080, MPOR_43270, MPOR_47940.
- (R,R)-Butane-2,3-diol <=> (R)-Acetoin. (R,R)-Butane-2,3-diol + NAD+ <=> (R)-Acetoin + NADH + H+ (R02946, EC 1.1.1.4). Catalysed by (R,R)-butanediol dehydrogenase / meso-butanediol dehydrogenase / diacetyl reductase: MPOR_11330; meso-butanediol dehydrogenase / (S,S)-butanediol dehydrogenase / diacetyl reductase: MPOR_11340.
- Prunasin <=> Amygdalin. Prunasin + D-Glucose <=> Amygdalin + H2O (R02985, EC 3.2.1.21). Catalysed by beta-glucosidase: MPOR_08660.
- (S)-3-Hydroxybutanoyl-CoA <=> Crotonoyl-CoA. (S)-3-Hydroxybutanoyl-CoA <=> Crotonoyl-CoA + H2O (R03026, EC 4.2.1.17). Catalysed by enoyl-CoA hydratase: echA17 (MPOR_24200), MPOR_30560, MPOR_42200, MPOR_47440; 3-hydroxyacyl-CoA dehydrogenase / enoyl-CoA hydratase / 3-hydroxybutyryl-CoA epimerase: MPOR_51730.
- (S)-2-Methylbutanoyl-CoA <=> 2-Methylbut-2-enoyl-CoA. (S)-2-Methylbutanoyl-CoA + Acceptor <=> 2-Methylbut-2-enoyl-CoA + Reduced acceptor (R03172, EC 1.3.8.5, 1.3.8.7). Catalysed by acyl-CoA dehydrogenase: MPOR_03270, MPOR_06840, MPOR_08180, MPOR_22170, MPOR_22280, MPOR_28710, MPOR_37750, MPOR_37810, MPOR_40760, MPOR_43050, MPOR_43100, MPOR_43140, MPOR_49840; short-chain 2-methylacyl-CoA dehydrogenase: MPOR_42230.
- (S,S)-Butane-2,3-diol <=> (S)-Acetoin. (S,S)-Butane-2,3-diol + NAD+ <=> (S)-Acetoin + NADH + H+ (R03707, EC 1.1.1.76). Catalysed by meso-butanediol dehydrogenase / (S,S)-butanediol dehydrogenase / diacetyl reductase: MPOR_11340; meso-butanediol dehydrogenase / (S,S)-butanediol dehydrogenase / diacetyl reductase: MPOR_39560.
- 5-Phosphoribosylamine <=> 5'-Phosphoribosylglycinamide. ATP + 5-Phosphoribosylamine + Glycine <=> ADP + Orthophosphate + 5'-Phosphoribosylglycinamide (R04144, EC 6.3.4.13). Catalysed by phosphoribosylamine---glycine ligase: purD (MPOR_52530).
- 5'-Phosphoribosylglycinamide <=> 5'-Phosphoribosyl-N-formylglycinamide. 10-Formyltetrahydrofolate + 5'-Phosphoribosylglycinamide <=> Tetrahydrofolate + 5'-Phosphoribosyl-N-formylglycinamide (R04325, EC 2.1.2.2). Catalysed by phosphoribosylglycinamide formyltransferase 1: purN (MPOR_49930).
- 5'-Phosphoribosyl-N-formylglycinamide <=> 2-(Formamido)-N1-(5'-phosphoribosyl)acetamidine. ATP + 5'-Phosphoribosyl-N-formylglycinamide + L-Glutamine + H2O <=> ADP + Orthophosphate + 2-(Formamido)-N1-(5'-phosphoribosyl)acetamidine + L-Glutamate (R04463, EC 6.3.5.3). Catalysed by phosphoribosylformylglycinamidine synthase subunit PurS: purS (MPOR_52350); phosphoribosylformylglycinamidine synthase subunit PurQ / glutaminase: purQ; phosphoribosylformylglycinamidine synthase subunit PurL: purL (MPOR_52290).
- 2-(Formamido)-N1-(5'-phosphoribosyl)acetamidine <=> Aminoimidazole ribotide. ATP + 2-(Formamido)-N1-(5'-phosphoribosyl)acetamidine <=> ADP + Orthophosphate + Aminoimidazole ribotide (R04208, EC 6.3.3.1). Catalysed by phosphoribosylformylglycinamidine cyclo-ligase: purM (MPOR_52220).
- Aminoimidazole ribotide <=> 5-Carboxyamino-1-(5-phospho-D-ribosyl)imidazole. ATP + Aminoimidazole ribotide + HCO3- <=> ADP + Orthophosphate + 5-Carboxyamino-1-(5-phospho-D-ribosyl)imidazole (R07404, EC 6.3.4.18). Catalysed by 5-(carboxyamino)imidazole ribonucleotide synthase: purK (MPOR_19940).
- 5-Carboxyamino-1-(5-phospho-D-ribosyl)imidazole <=> 1-(5-Phospho-D-ribosyl)-5-amino-4-imidazolecarboxylate (R07405, EC 5.4.99.18). Catalysed by 5-(carboxyamino)imidazole ribonucleotide mutase: purE (MPOR_19950).
- 1-(5-Phospho-D-ribosyl)-5-amino-4-imidazolecarboxylate <=> 1-(5'-Phosphoribosyl)-5-amino-4-(N-succinocarboxamide)-imidazole. ATP + 1-(5-Phospho-D-ribosyl)-5-amino-4-imidazolecarboxylate + L-Aspartate <=> ADP + Orthophosphate + 1-(5'-Phosphoribosyl)-5-amino-4-(N-succinocarboxamide)-imidazole (R04591, EC 6.3.2.6). Catalysed by phosphoribosylaminoimidazole-succinocarboxamide synthase: purC (MPOR_52420).
- 1-(5'-Phosphoribosyl)-5-amino-4-(N-succinocarboxamide)-imidazole <=> 1-(5'-Phosphoribosyl)-5-amino-4-imidazolecarboxamide. 1-(5'-Phosphoribosyl)-5-amino-4-(N-succinocarboxamide)-imidazole <=> Fumarate + 1-(5'-Phosphoribosyl)-5-amino-4-imidazolecarboxamide (R04559, EC 4.3.2.2). Catalysed by adenylosuccinate lyase: purB (MPOR_52460).
- 1-(5'-Phosphoribosyl)-5-amino-4-imidazolecarboxamide <=> 1-(5'-Phosphoribosyl)-5-formamido-4-imidazolecarboxamide. 10-Formyltetrahydrofolate + 1-(5'-Phosphoribosyl)-5-amino-4-imidazolecarboxamide <=> Tetrahydrofolate + 1-(5'-Phosphoribosyl)-5-formamido-4-imidazolecarboxamide (R04560, EC 2.1.2.3). Catalysed by phosphoribosylaminoimidazolecarboxamide formyltransferase / IMP cyclohydrolase: purH.
- 5'-Phosphoribosylglycinamide <=> 5'-Phosphoribosyl-N-formylglycinamide. Formate + ATP + 5'-Phosphoribosylglycinamide <=> ADP + Orthophosphate + 5'-Phosphoribosyl-N-formylglycinamide (R06974, EC 6.3.1.21). Catalysed by phosphoribosylglycinamide formyltransferase 2: purT (MPOR_10220).
- (2S,3S)-3-Hydroxy-2-methylbutanoyl-CoA <=> 2-Methylacetoacetyl-CoA. (2S,3S)-3-Hydroxy-2-methylbutanoyl-CoA + NAD+ <=> 2-Methylacetoacetyl-CoA + NADH + H+ (R04203, EC 1.1.1.35). Catalysed by 3-hydroxyacyl-CoA dehydrogenase / enoyl-CoA hydratase / 3-hydroxybutyryl-CoA epimerase: MPOR_51730.
- (2S,3S)-3-Hydroxy-2-methylbutanoyl-CoA <=> 2-Methylbut-2-enoyl-CoA. (2S,3S)-3-Hydroxy-2-methylbutanoyl-CoA <=> 2-Methylbut-2-enoyl-CoA + H2O (R04204, EC 4.2.1.17). Catalysed by enoyl-CoA hydratase: echA17, MPOR_30560, MPOR_42200, MPOR_47440; 3-hydroxyacyl-CoA dehydrogenase / enoyl-CoA hydratase / 3-hydroxybutyryl-CoA epimerase: MPOR_51730.
- 2-Octaprenyl-6-methoxy-1,4-benzoquinone <=> 2-Octaprenyl-3-methyl-6-methoxy-1,4-benzoquinone. 2-Octaprenyl-6-methoxy-1,4-benzoquinone + S-Adenosyl-L-methionine <=> 2-Octaprenyl-3-methyl-6-methoxy-1,4-benzoquinone + S-Adenosyl-L-homocysteine (R04990). Catalysed by demethylmenaquinone methyltransferase / 2-methoxy-6-polyprenyl-1,4-benzoquinol methylase: menG.
- dTDP-6-deoxy-beta-L-talose <=> dTDP-L-rhamnose (R10279, EC 5.1.3.25). Catalysed by dTDP-L-rhamnose 4-epimerase: galE3 (MPOR_12260).
- meso-2,3-Butanediol <=> (S)-Acetoin. meso-2,3-Butanediol + NAD+ <=> (S)-Acetoin + NADH + H+ (R10504, EC 1.1.1.-). Catalysed by (R,R)-butanediol dehydrogenase / meso-butanediol dehydrogenase / diacetyl reductase: MPOR_11330.
- meso-2,3-Butanediol <=> (R)-Acetoin. meso-2,3-Butanediol + NAD+ <=> (R)-Acetoin + NADH + H+ (R10505, EC 1.1.1.-). Catalysed by meso-butanediol dehydrogenase / (S,S)-butanediol dehydrogenase / diacetyl reductase: MPOR_11340; meso-butanediol dehydrogenase / (S,S)-butanediol dehydrogenase / diacetyl reductase: MPOR_39560.
- Very-long-chain acyl-CoA <=> Very-long-chain alpha-carboxyacyl-CoA. ATP + Very-long-chain acyl-CoA + HCO3- <=> ADP + Orthophosphate + Very-long-chain alpha-carboxyacyl-CoA (R13256, EC 6.4.1.-). Catalysed by acetyl-CoA/propionyl-CoA/long-chain acyl-CoA carboxylase, biotin carboxylase, biotin carboxyl carrier protein: MPOR_19050; long-chain acyl-CoA carboxylase carboxyl transferase subunit: MPOR_02530; propionyl-CoA/long-chain acyl-CoA carboxylase carboxyl transferase subunit: MPOR_19480; acyl-CoA carboxylase epsilon subunit: MPOR_19470.
- Bilirubin <=> Biliverdin. Bilirubin + Oxidised coenzyme F420-(gamma-Glu)n <=> Biliverdin + Reduced coenzyme F420-(gamma-Glu)n (R12481, EC 1.3.98.-). Catalysed by F420H(2)-dependent biliverdin reductase: MPOR_36090.
- Links Long-chain (3R)-3-hydroxyacyl-[acyl-carrier protein] and Long-chain trans-2-enoyl-[acyl-carrier protein]. Long-chain (3R)-3-hydroxyacyl-[acyl-carrier protein] <=> Long-chain trans-2-enoyl-[acyl-carrier protein] + H2O (R13260, EC 4.2.1.-). Catalysed by meromycolic acid (3R)-3-hydroxyacyl-[acyl-carrier protein] dehydratase HadA: MPOR_15060; meromycolic acid (3R)-3-hydroxyacyl-[acyl-carrier protein] dehydratase HadB: hadB; meromycolic acid (3R)-3-hydroxyacyl-[acyl-carrier protein] dehydratase HadAB: MPOR_04520.
- Links Very-long-chain (3R)-3-hydroxyacyl-[acyl-carrier protein] and Very-long-chain 3-oxoacyl-[acyl-carrier protein]. Very-long-chain (3R)-3-hydroxyacyl-[acyl-carrier protein] + NADP+ <=> Very-long-chain 3-oxoacyl-[acyl-carrier protein] + NADPH + H+ (R13263, EC 1.1.1.-). Catalysed by meromycolic acid 3-oxoacyl-[acyl-carrier protein] reductase: fabG_2.
- Links Very-long-chain (3R)-3-hydroxyacyl-[acyl-carrier protein] and Very-long-chain trans-2-enoyl-[acyl-carrier protein]. Very-long-chain (3R)-3-hydroxyacyl-[acyl-carrier protein] <=> Very-long-chain trans-2-enoyl-[acyl-carrier protein] + H2O (R13264, EC 4.2.1.-). Catalysed by meromycolic acid (3R)-3-hydroxyacyl-[acyl-carrier protein] dehydratase HadA: MPOR_15060; meromycolic acid (3R)-3-hydroxyacyl-[acyl-carrier protein] dehydratase HadB: hadB; meromycolic acid (3R)-3-hydroxyacyl-[acyl-carrier protein] dehydratase HadAB: MPOR_04520.
- Links Very-long-chain acyl-[acyl-carrier protein] and Very-long-chain trans-2-enoyl-[acyl-carrier protein]. Very-long-chain acyl-[acyl-carrier protein] + NAD+ <=> Very-long-chain trans-2-enoyl-[acyl-carrier protein] + NADH + H+ (R13265, EC 1.3.1.118). Catalysed by meromycolic acid enoyl-[acyl-carrier protein] reductase: inhA.
- Meromycolic acid <=> Meromycoloyl-[acp Pks13]. ATP + Meromycolic acid + Acyl-carrier protein <=> AMP + Diphosphate + Meromycoloyl-[acp Pks13] (R13274, EC 6.2.1.-). Catalysed by fatty acyl-AMP ligase FadD32: MPOR_02550.
- Trehalose mycolic-beta-ketoester <=> Trehalose monomycolate. Trehalose monomycolate + NADP+ <=> Trehalose mycolic-beta-ketoester + NADPH + H+ (R13276). Catalysed by mycolic acid reductase: MPOR_42320.
- Trehalose monomycolate <=> Trehalose dimycolate + alpha,alpha-Trehalose. 2 Trehalose monomycolate <=> alpha,alpha-Trehalose + Trehalose dimycolate (R13277, EC 2.3.1.122). Catalysed by diacylglycerol O-acyltransferase / trehalose O-mycolyltransferase / mycolyltransferase Ag85: fbpB_1, MPOR_14780, fbpB_2, MPOR_34010, fbpC_2.
- Trehalose dimycolate <=> Mycolic acid. Trehalose dimycolate + H2O <=> Mycolic acid + Trehalose monomycolate (R13279). Catalysed by trehalose dimycolate hydrolase: MPOR_16860.
- UDP-glucose <=> D-Glucose 1-phosphate. UTP + D-Glucose 1-phosphate <=> Diphosphate + UDP-glucose (R00289, EC 2.7.7.9). Catalysed by UTP--glucose-1-phosphate uridylyltransferase: galU (MPOR_49670).
- UDP-glucose <=> Amylose. UDP-glucose + Amylose <=> UDP + Amylose (R00292, EC 2.4.1.11). Catalysed by glycogen synthase: MPOR_24280.
- D-Fructose <=> D-Fructose 6-phosphate. ATP + D-Fructose <=> ADP + D-Fructose 6-phosphate (R00760, EC 2.7.1.4). Catalysed by fructokinase: MPOR_50340.
- Sucrose <=> D-Fructose. Sucrose + H2O <=> D-Fructose + D-Glucose (R00801, EC 3.2.1.20). Catalysed by alpha-glucosidase: malZ (MPOR_28520).
- UDP-glucose <=> alpha,alpha'-Trehalose 6-phosphate. UDP-glucose + alpha-D-Glucose 6-phosphate <=> UDP + alpha,alpha'-Trehalose 6-phosphate (R02737, EC 2.4.1.15). Catalysed by trehalose 6-phosphate synthase: otsA (MPOR_52930).
- alpha,alpha'-Trehalose 6-phosphate <=> alpha,alpha-Trehalose. alpha,alpha'-Trehalose 6-phosphate + H2O <=> alpha,alpha-Trehalose + Orthophosphate (R02778, EC 3.1.3.12). Catalysed by trehalose 6-phosphate phosphatase: otsB (MPOR_54060).
- Links UDP-glucose and UDP-6-sulfoquinovose. UDP-glucose + Sulfite <=> UDP-6-sulfoquinovose + H2O (R05775, EC 3.13.1.1). Catalysed by UDP-sulfoquinovose synthase: qdb (MPOR_04250), wcaG (MPOR_10410).
- (S)-3-Methyl-2-oxopentanoic acid + Enzyme N6-(lipoyl)lysine <=> [Dihydrolipoyllysine-residue (2-methylpropanoyl)transferase] S-(2-methylbutanoyl)dihydrolipoyllysine + CO2 (R04225, EC 1.2.4.4). Catalysed by 2-oxoisovalerate dehydrogenase E1 component: MPOR_27910.
- Prephytoene diphosphate <=> all-trans-Phytoene + Diphosphate (R07270, EC 2.5.1.32). Catalysed by 15-cis-phytoene synthase: MPOR_18250.
- Enzyme N6-(dihydrolipoyl)lysine + NAD+ <=> Enzyme N6-(lipoyl)lysine + NADH + H+ (R07618, EC 1.8.1.4). Catalysed by dihydrolipoyl dehydrogenase: lpdA.
- Long-chain acyl-[acyl-carrier protein] + NAD+ <=> Long-chain trans-2-enoyl-[acyl-carrier protein] + NADH + H+ (R13261, EC 1.3.1.118). Catalysed by meromycolic acid enoyl-[acyl-carrier protein] reductase: inhA.

Other genes on the map:
- MPOR_14730: hydrolase [K12251; EC 3.5.1.53]
- MPOR_02540: polyketide synthase [K12437]

Modules complete in this genome:
- Valine/isoleucine biosynthesis, pyruvate => valine / 2-oxobutanoate => isoleucine (M00019)
- Shikimate pathway, phosphoenolpyruvate + erythrose-4P => chorismate (M00022)
- C10-C20 isoprenoid biosynthesis, bacteria (M00364)
- C10-C20 isoprenoid biosynthesis, archaea (M00365)
- Histidine biosynthesis, PRPP => histidine (M00026)
- Glyoxylate cycle (M00012)
- Threonine biosynthesis, aspartate => homoserine => threonine (M00018)
- C5 isoprenoid biosynthesis, non-mevalonate pathway (M00096)
- Lycopene biosynthesis, geranylgeranyl-PP => lycopene (M00097)
- Leucine biosynthesis, 2-oxoisovalerate => 2-oxoisocaproate (M00432)
- Siroheme biosynthesis, glutamyl-tRNA => siroheme (M00846)
- dTDP-L-Rha biosynthesis, Glc-1P => dTDP-L-Rha (M00793)
- Ergothioneine biosynthesis, bacteria, histidine => ergothioneine (M01062)
- Ornithine-ammonia cycle (M00978)
